One subsystem of AGORA2 Ureaplasma urealyticum 2033, a genome-scale metabolic model of Ureaplasma urealyticum 2033, version 2.01: 4 reactions and 5 genes.

1. acetate kinase, EC 2.7.2.1
   Acetate + ATP ⇌ Acetyl phosphate + ADP  (cytosol)
   Genes: WP_004026649.1 or US1_RS0101220

2. phosphotransacetylase, EC 2.3.1.8
   Acetyl-CoA + phosphate ⇌ Acetyl phosphate + CoA  (cytosol)
   Genes: US1_RS0102430

3. (R)-Acetoin racemase
   (R)-Acetoin ⇌ (S)-Acetoin  (cytosol)
   Genes: US1_RS0101025

4. S lactate acetaldehyde lyase formate forming
   L-lactate → Acetaldehyde + Formate  (cytosol)
   Genes: US1_RS0101990

Genes: WP_004026649.1, US1_RS0101220, US1_RS0101025, US1_RS0101990, US1_RS0102430

Subsystem: Pyruvate metabolism